Arginine and proline metabolism in Fusobacterium nucleatum
Subsystem of 851.301 (emmamglass/PATHGENN), a genome-scale metabolic model of Fusobacterium nucleatum. It holds 17 reactions and 14 genes.
The model file names no subsystems; reactions are grouped by the subsystem or pathway that their identifiers have in BiGG, VMH, KEGG or MetaCyc, so a group may be only a fragment of its pathway.
Gene identifiers with a prefix, such as fpla:A4U99_07255, appear to be sequence matches in KEGG and can belong to other species.

1. 1-pyrroline-5-carboxylate reductase, EC 1.5.1.2
   L-Proline + NADP ⇌ 1-Pyrroline-5-carboxylate + NADPH + 2 H+  (cytosol)
   Genes: fpla:A4U99_07255

2. 1-pyrroline-5-carboxylate reductase, EC 1.5.1.2
   NAD + L-Proline ⇌ NADH + 2 H+ + 1-Pyrroline-5-carboxylate  (cytosol)
   Genes: fpla:A4U99_07255

3. HPROa, EC 1.5.1.2
   trans-4-Hydroxy-L-proline + NAD ⇌ 3-Hydroxy-L-1-pyrroline-5-carboxylate + NADH + 2 H+  (cytosol)
   Genes: fpla:A4U99_07255

4. L-hydroxyproline dehydrogenase (NADP), EC 1.5.1.2
   NADP + trans-4-Hydroxy-L-proline ⇌ NADPH + 2 H+ + 3-Hydroxy-L-1-pyrroline-5-carboxylate  (cytosol)
   Genes: fpla:A4U99_07255

5. 4-Guanidinobutanamide amidohydrolase, EC 3.5.1.4
   4-Guanidinobutanamide + H2O → 4-Guanidinobutanoate + NH3  (cytosol)
   Genes: vei:Veis_0353 or lagg:B0E33_10030

6. N4-Acetylaminobutanal:NAD+ oxidoreductase, EC 1.2.1.3
   N4-Acetylaminobutanal + H2O + NAD ⇌ 4-Acetamidobutanoate + NADH + 2 H+  (cytosol)
   Genes: fhw:RN87_05310

7. 4-Aminobutyraldehyde:NAD+ oxidoreductase, EC 1.2.1.3
   4-Aminobutanal + H2O + NADP ⇌ GABA + NADPH + 2 H+  (cytosol)
   Genes: fhw:RN87_05310

8. 1-pyrroline dehydrogenase, EC 1.2.1.-, 1.2.1.19, 1.2.1.3
   H2O + NAD + 4-Aminobutanal ⇌ NADH + 2 H+ + GABA  (cytosol)
   Genes: fhw:RN87_05310

9. L-erythro-4-Hydroxyglutamate:2-oxoglutarate aminotransferase, EC 2.6.1.1, 2.6.1.23
   (2S,4R)-2-amino-4-hydroxypentanedioate + 2-Oxoglutarate ⇌ (2R)-2-hydroxy-4-oxopentanedioate + L-Glutamate  (cytosol)
   Genes: fhw:RN87_08730

10. Creatinine iminohydrolase, EC 3.5.4.1, 3.5.4.21
   Creatinine + H2O + H+ ⇌ N-Methylhydantoin + NH3  (cytosol)
   Genes: loki:Lokiarch_40350

11. Urea:carbon-dioxide ligase (ADP-forming), EC 6.3.4.6
   ATP + Urea + H2CO3 ⇌ ADP + Phosphate + H+ + Allophanate  (cytosol)
   Genes: htq:FRZ44_06530

12. Urea-1-carboxylate amidohydrolase, EC 3.5.1.54
   Allophanate + H2O + 3 H+ → 2 CO2 + 2 NH3  (cytosol)
   Genes: ndp:E2C04_14660 or rru:Rru_A1505

13. Carbamoyl-phosphate:L-ornithine carbamoyltransferase, EC 2.1.3.3
   Ornithine + Carbamoylphosphate → Citrulline + Phosphate + H+  (cytosol)
   Genes: rgn:RGna_12855

14. Proline Racemase, EC 5.1.1.4
   L-Proline → D-Proline  (cytosol)
   Genes: hdi:HDIA_0807

15. ARGDC, EC 4.1.1.19
   L-Arginine + H+ ⇌ Agmatine + CO2  (cytosol)
   Genes: fhw:RN87_05530

16. Ornithine Decarboxylase, EC 4.1.1.17
   Ornithine + H+ → CO2 + Putrescine  (cytosol)
   Genes: nsh:GXM_10276

17. Acetyl-Coa:Putrescine N-Acetyltransferase, EC 2.3.1.57
   Putrescine + Acetyl-CoA → N-Acetylputrescine + CoA + H+  (cytosol)
   Genes: hhw:NCTC503_00024

Genes: hhw:NCTC503_00024, fpla:A4U99_07255, vei:Veis_0353, lagg:B0E33_10030, fhw:RN87_05310, fhw:RN87_08730, ndp:E2C04_14660, rru:Rru_A1505, loki:Lokiarch_40350, htq:FRZ44_06530, rgn:RGna_12855, hdi:HDIA_0807, fhw:RN87_05530, nsh:GXM_10276